Path2Models BMID000000141687: Glycerolipid metabolism
Organism: Rubrobacter xylanophilus (strain DSM 9941 / NBRC 16129)
11 reactions and 17 genes.
The model assigns no subsystems; reactions are grouped by the KEGG pathway of their KEGG reaction, so a group may be only a fragment of its pathway. Arrows are two-way because the pipeline did not curate directions.

- H2O + UDP-alpha-D-6-sulfoquinovose <-> UDP-D-glucose(2-) + HSO(3)(-) in the intracellular. UDP-6-sulfo-6-deoxyglucose sulfohydrolase (EC 3.13.1.1), encoded by Rxyl_1240 or MetaCyc_GH8O_1258_MONOMER.
- H(+) + ADP + glycerone phosphate <-> ATP + glycerone in the intracellular. ATP:glycerone phosphotransferase (EC 2.7.1.29), encoded by Rxyl_1064 or Rxyl_1067 or MetaCyc_GH8O_1084_MONOMER or MetaCyc_GH8O_1081_MONOMER.
- H(+) + NADH(2-) + glycerone <-> NAD(+) + alditol in the intracellular. glycerol:NAD+ 2-oxidoreductase (EC 1.1.1.1, 1.1.1.14, 1.1.1.287, 1.1.1.6, 1.1.99.22), no gene assigned.
- H(+) + sn-glycerol 3-phosphate(2-) + ADP <-> ATP + alditol in the intracellular. ATP:glycerol 3-phosphotransferase (EC 2.7.1.30), encoded by Rxyl_1063 or MetaCyc_GH8O_1080_MONOMER.
- H2O + sn-glycerol 3-phosphate(2-) <-> alditol + phosphate in the intracellular. sn-glycerol-3-phosphate phosphohydrolase (EC 3.1.3.21), encoded by Rxyl_1063.
- H2O + D-glyceraldehyde + NAD(+) <-> 2 H(+) + NADH(2-) + D-glycerate in the intracellular. D-Glyceraldehyde:NAD+ oxidoreductase (EC 1.2.1.3), encoded by Rxyl_0544 or Rxyl_2925 or MetaCyc_GH8O_549_MONOMER.
- H(+) + 3-phospho-D-glycerate + ADP <-> D-glycerate + ATP in the intracellular. ATP:(R)-glycerate 3-phosphotransferase (EC 2.7.1.31), encoded by MetaCyc_GH8O_2914_MONOMER.
- a 1,2-diacylglycerol-3-phosphate + CoA <-> 1-acyl-sn-glycerol 3-phosphate + acyl-CoA in the intracellular. acyl-CoA:1-acyl-sn-glycerol-3-phosphate 2-O-acyltransferase (EC 2.3.1.51), encoded by Rxyl_1439.
- CoA + 1-acyl-sn-glycerol 3-phosphate <-> acyl-CoA + sn-glycerol 3-phosphate(2-) in the intracellular. acyl-CoA:sn-glycerol-3-phosphate 1-O-acyltransferase (EC 2.3.1.15), encoded by Rxyl_1377 or Rxyl_2113.
- H(+) + a 1,2-diacylglycerol-3-phosphate + ADP <-> ATP + 1,2-diacyl-sn-glycerol in the intracellular. ATP:1,2-diacylglycerol 3-phosphotransferase (EC 2.7.1.107), encoded by Rxyl_1508 or MetaCyc_GH8O_1535_MONOMER.
- 1,2-diacyl-sn-glycerol + phosphate <-> a 1,2-diacylglycerol-3-phosphate + H2O in the intracellular. 1,2-diacyl-sn-glycerol 3-phosphate phosphohydrolase (EC 3.1.3.4, 3.1.3.81), encoded by Rxyl_1508.